Fig3A_workspace (cristalzucsd/Achromobacter_xylosoxidans): Nicotinate and nicotinamide metabolism
Organism: Achromobacter
3 reactions and 2 genes.
The model file names no subsystems; reactions are grouped by the subsystem or pathway that their identifiers have in BiGG, VMH, KEGG or MetaCyc, so a group may be only a fragment of its pathway.

1. L-aspartate oxidase (R_ASPO2), EC 1.4.1.21
   L-Aspartate + NAD+ => 2 H+ + Iminoaspartate + NADH  (cytosol)
   Genes: G_fig_222_273_peg_4099

2. L-aspartate oxidase (R_ASPO2y), EC 1.4.1.21
   L-Aspartate + NADP+ => 2 H+ + Iminoaspartate + NADPH  (cytosol)
   Genes: G_fig_222_273_peg_4099

3. NAPRTase (rev) (R_NAPRT), EC 2.4.2.11
   H+ + Nicotinate + 5-Phospho-alpha-D-ribose 1-diphosphate <=> Nicotinate D-ribonucleotide + Diphosphate  (cytosol)
   Genes: G_fig_222_273_peg_1376

Genes: G_fig_222_273_peg_4099, G_fig_222_273_peg_1376